AGORA2 Escherichia coli O104 H4 str Ec11 9990: Fructose and mannose metabolism
Organism: Escherichia coli O104 H4 str Ec11 9990
33 reactions and 53 genes.

1. Alditol:NADP+ 1-oxidoreductase (ADTLOR)
   Glycitol + Nicotinamide adenine dinucleotide phosphate ⇌ Aldose + proton + Nicotinamide adenine dinucleotide phosphate - reduced  (cytosol)
   Genes: WP_001058807.1

2. Alditol:NAD+ 1-oxidoreductase (ALDTLOR)
   Glycitol + Nicotinamide adenine dinucleotide ⇌ Aldose + proton + Nicotinamide adenine dinucleotide - reduced  (cytosol)
   Genes: WP_001058807.1

3. alpha-D-Glucose:NADP+ 1-oxidoreductase (AGOR)
   Nicotinamide adenine dinucleotide phosphate + D-glucitol ⇌ D-glucose + proton + Nicotinamide adenine dinucleotide phosphate - reduced  (cytosol)
   Genes: WP_001058807.1

4. xylose isomerase (XYLI2), EC 5.3.1.5
   D-glucose ⇌ D-Fructose  (cytosol)
   Genes: (AK816_RS14870 or WP_001149592.1) or (AK816_RS17505 or WP_000789986.1)
   MetaNetX MNXR93649

5. D-Fructose 2-phosphate phosphatase (DF2PP)
   beta-D-Fructose 2-phosphate + Water ⇌ D-Fructose + proton + hydrogenphosphate  (cytosol)
   Genes: WP_001299673.1

6. Hexokinase (D-Fructose:ATP) (HEX7), EC 2.7.1.1, 2.7.1.4
   ATP + D-Fructose → ADP + D-Fructose 6-phosphate + proton  (cytosol)
   KEGG R00867; MetaNetX MNXR100614

7. ADP:D-fructose-6-phosphate 1-phosphotransferase (ADP1P)
   ADP + D-Fructose 6-phosphate ⇌ AMP + D-Fructose 1,6-bisphosphate + proton  (cytosol)
   Genes: AK816_RS19095 or WP_000350265.1 or AK816_RS16035 or WP_000160872.1 or WP_001300603.1

8. mannitol-1-phosphate 5-dehydrogenase (M1PD), EC 1.1.1.17
   D-Mannitol 1-phosphate + Nicotinamide adenine dinucleotide ⇌ D-Fructose 6-phosphate + proton + Nicotinamide adenine dinucleotide - reduced  (cytosol)
   Genes: (WP_071524575.1 or AK816_RS15070 or WP_071525581.1 or WP_071589002.1 or WP_000645424.1) or (WP_071525581.1 or AK816_RS15070 or WP_071589002.1 or WP_000645424.1 or WP_071524575.1)
   MetaNetX MNXR83262

9. Mannose-6-Phosphate Isomerase (MAN6PI), EC 5.3.1.8
   D-Mannose 6-phosphate ⇌ D-Fructose 6-phosphate  (cytosol)
   Genes: WP_001170701.1 or AK816_RS03380 or AK816_RS06470
   KEGG R01819; MetaNetX MNXR101382

10. sorbitol-6-phosphate dehydrogenase (SBTPD), EC 1.1.1.140
   Nicotinamide adenine dinucleotide + D-Sorbitol 6-phosphate ⇌ D-Fructose 6-phosphate + proton + Nicotinamide adenine dinucleotide - reduced  (cytosol)
   Genes: AK816_RS09730 or AK816_RS09730
   MetaNetX MNXR84172

11. Ketohexokinase (KHK), EC 2.7.1.3
   ATP + D-Fructose → ADP + D-Fructose 1-phosphate + proton  (cytosol)
   Genes: AK816_RS17240
   Rhea 18148; KEGG R00866; MetaNetX MNXR100936

12. D-Fructose 1-Phosphate D-Glyceraldehyde-3-Phosphate-Lyase (FBA2), EC 4.1.2.13
   D-Fructose 1-phosphate ⇌ Dihydroxyacetone phosphate + D-Glyceraldehyde  (cytosol)
   Genes: AK816_RS10955
   Rhea 30854; KEGG R02568; MetaNetX MNXR99460

13. L-fuculose 1-phosphate aldolase (FCLPA), EC 4.1.2.17
   L-Fuculose 1-phosphate ⇌ Dihydroxyacetone phosphate + (S)-lactaldehyde  (cytosol)
   Genes: AK816_RS10265 or AK816_RS12490
   MetaNetX MNXR82812

14. Rhamnulose-1-phosphate aldolase (RMPA), EC 4.1.2.19
   L-Rhamnulose 1-phosphate ⇌ Dihydroxyacetone phosphate + (S)-lactaldehyde  (cytosol)
   Genes: WP_001179764.1 or AK816_RS16830
   MetaNetX MNXR84117

15. Triokinase (TRIOK), EC 2.7.1.28
   ATP + D-Glyceraldehyde → ADP + Glyceraldehyde 3-phosphate + proton  (cytosol)
   Genes: AK816_RS22495 or WP_001299416.1 or WP_000706355.1
   KEGG R01059; MetaNetX MNXR104940

16. alpha-D-mannosyl-3-phosphoglycerate phosphohydrolase (AMPGPH)
   2-(alpha-D-Mannosyl)-3-phosphoglycerate + Water ⇌ proton + 2(alpha-D-Mannosyl)-D-glycerate + hydrogenphosphate  (cytosol)
   Genes: WP_000213425.1

17. ATP:erythritol 4-phosphotransferase (ETLPT)
   ATP + Erythritol ⇌ ADP + D-Erythritol 4-phosphate  (cytosol)
   Genes: WP_000136788.1 or AK816_RS16955

18. Fructose-2, 6-Bisphosphate 2-Phosphatase (FBP26), EC 3.1.3.46
   beta-D-fructofuranose 2,6-bisphosphate(4-) + Water → D-Fructose 6-phosphate + hydrogenphosphate  (cytosol)
   Genes: AK816_RS22335
   KEGG R02731; MetaNetX MNXR99466

19. L-fucose isomerase (FCI), EC 5.3.1.25
   L-fucose ⇌ L-fuculose  (cytosol)
   Genes: AK816_RS10275 or WP_000724173.1
   MetaNetX MNXR2192

20. L-fuculokinase (FCLK), EC 2.7.1.51
   ATP + L-fuculose → ADP + L-Fuculose 1-phosphate + proton  (cytosol)
   Genes: WP_000808376.1 or AK816_RS10280
   MetaNetX MNXR2193

21. Fucokinase (FK), EC 2.7.1.52
   ATP + L-fucose → ADP + L-Fucose 1-phosphate + proton  (cytosol)
   Genes: AK816_RS07075 or WP_000091263.1
   MetaNetX MNXR99595

22. Hexokinase (D-Mannose:ATP) (HEX4), EC 2.7.1.1, 2.7.1.7
   ATP + D-Mannose → ADP + proton + D-Mannose 6-phosphate  (cytosol)
   Rhea 11031; KEGG R01326; MetaNetX MNXR95795

23. Phosphomannomutase (PMANM), EC 5.4.2.8
   D-Mannose 1-phosphate ⇌ D-Mannose 6-phosphate  (cytosol)
   Genes: AK816_RS06465
   Rhea 11143; KEGG R01818; MetaNetX MNXR101729

24. Mannose-1-Phosphate Guanylyltransferase (GDP) (MAN1PT2), EC 2.7.7.22
   GDP + proton + D-Mannose 1-phosphate → GDP-alpha-D-mannose(2-) + hydrogenphosphate  (cytosol)
   Genes: AK816_RS06470 or AK816_RS06470
   Rhea 12908; KEGG R00883; MetaNetX MNXR101376

25. GDP-D-Mannose Dehydratase (GMAND), EC 4.2.1.47
   GDP-alpha-D-mannose(2-) → GDP-4-dehydro-6-deoxy-alpha-D-mannose(2-) + Water  (cytosol)
   Genes: WP_000048190.1 or AK816_RS06490
   Rhea 23823; KEGG R00888; MetaNetX MNXR100377

26. GDP-L-Fucose Synthase (GFUCS), EC 1.1.1.271
   GDP-4-dehydro-6-deoxy-alpha-D-mannose(2-) + proton + Nicotinamide adenine dinucleotide phosphate - reduced → GDP-L-fucose(2-) + Nicotinamide adenine dinucleotide phosphate  (cytosol)
   Genes: AK816_RS06485
   Rhea 18888; KEGG R05692; MetaNetX MNXR100108

27. Alpha-galactosidase (EC 3.2.1.22) (MANA4)
   Water + mannotriose (beta-1,4) ⇌ D-Galactose + Melibiose  (cytosol)
   Genes: AK816_RS17985
   MetaNetX MNXR79744

28. mannitol 1 phosphatase (MNLP)
   Water + D-Mannitol 1-phosphate → D-Mannitol + hydrogenphosphate  (cytosol)
   Genes: AK816_RS25090
   MetaNetX MNXR33003

29. L-rhamnose isomerase (RMI), EC 5.3.1.14
   L-Rhamnose ⇌ L-Rhamnulose  (cytosol)
   Genes: (AK816_RS16835 or WP_001325794.1) or (WP_001325794.1 or AK816_RS16835)
   MetaNetX MNXR4630

30. rhamnulokinase (RMK), EC 2.7.1.5
   ATP + L-Rhamnulose → ADP + proton + L-Rhamnulose 1-phosphate  (cytosol)
   Genes: WP_000144118.1 or AK816_RS16840
   MetaNetX MNXR4631

31. salicylaldehyde:NAD+ oxidoreductase (SCALDOR)
   Water + Nicotinamide adenine dinucleotide + Salicylaldehyde ⇌ 2 proton + Nicotinamide adenine dinucleotide - reduced + Salicylic acid, o-Hydroxybenzoic acid  (cytosol)
   Genes: AK816_RS13995 or WP_001289162.1 or WP_000799956.1

32. L-sorbose 1-phosphate reductase (SRBL1PR), EC 1.1.1.-
   Nicotinamide adenine dinucleotide phosphate - reduced + L-Sorbose 1-phosphate ⇌ Nicotinamide adenine dinucleotide phosphate + D-Sorbitol 6-phosphate  (cytosol)
   Genes: WP_000853221.1
   MetaNetX MNXR59462

33. Xylitol:NADP+ oxidoreductase (XYLOR), EC 1.1.1.179
   Nicotinamide adenine dinucleotide phosphate + xylitol ⇌ proton + Nicotinamide adenine dinucleotide phosphate - reduced + aldehydo-D-xylose  (cytosol)
   Genes: WP_001058807.1

Genes: AK816_RS19095, WP_000350265.1, AK816_RS16035, WP_000160872.1, WP_001300603.1, WP_001058807.1, WP_000213425.1, WP_001299673.1, WP_000136788.1, AK816_RS16955, AK816_RS10955, AK816_RS22335, AK816_RS10275, WP_000724173.1, WP_000808376.1, AK816_RS10280, AK816_RS10265, AK816_RS12490, AK816_RS07075, WP_000091263.1, AK816_RS06485, WP_000048190.1, AK816_RS06490, AK816_RS17240, WP_071524575.1, AK816_RS15070, WP_071525581.1, WP_071589002.1, WP_000645424.1, AK816_RS06470, WP_001170701.1, AK816_RS03380, AK816_RS17985, AK816_RS25090, AK816_RS06465, AK816_RS16835, WP_001325794.1, WP_000144118.1, AK816_RS16840, WP_001179764.1, AK816_RS16830, AK816_RS09730, AK816_RS13995, WP_001289162.1, WP_000799956.1, WP_000853221.1, AK816_RS22495, WP_001299416.1, WP_000706355.1, AK816_RS14870, WP_001149592.1, AK816_RS17505, WP_000789986.1